Cationic antimicrobial peptide (CAMP) resistance - Listeria monocytogenes SLCC7179 (serotype 3a)
KEGG pathway lmos01503
Organism: Listeria monocytogenes SLCC7179 (serotype 3a) (Prokaryotes > Bacteria > Bacilli > Listeria)
The steps and any description are KEGG's general ones. This genome's genes are matched to them by orthology.
Class: Human Diseases > Drug resistance: antimicrobial

Interactions and regulation (reference wiring, genes placed by orthology):
* Key: -> activation, -| inhibition, => induced expression, =| repressed expression, --- binding, -+- dissociation, ..> indirect effect, -/- lost interaction, ... state change.
* dltD --- dltB
* dltC --- D-Alanine

Genes:
* LMOSLCC7179_0127: N-acetylmuramoyl-L-alanine amidase [K01448; EC 3.5.1.28]
* LMOSLCC7179_1494: N-acetylmuramoyl-L-alanine amidase, family 3 (GW motif) [K01448; EC 3.5.1.28]
* htrA (LMOSLCC7179_0285): serine protease [K04771; EC 3.4.21.107]
* dltA (LMOSLCC7179_0954): D-alanine-activating enzyme/D-alanine-D-alanyl carrier protein ligase [K03367; EC 6.1.1.13]
* dltB (LMOSLCC7179_0953): D-alanine esterification of lipoteichoic acid and wall teichoic acid [K03739]
* dltC (LMOSLCC7179_0952): D-alanyl carrier protein [K14188; EC 6.1.1.13]
* dltD (LMOSLCC7179_0951): D-alanine esterification of lipoteichoic acid and wall teichoic acid [K03740]
* mprF (LMOSLCC7179_1669): lysylphosphatidylglycerol synthetase [K14205; EC 2.3.2.3]
